Path2Models BMID000000140509: Methane metabolism
Organism: Pedobacter saltans (strain ATCC 51119 / DSM 12145 / JCM 21818 / LMG 10337 / NBRC 100064 / NCIMB 13643)
29 reactions and 51 genes.
The model assigns no subsystems; reactions are grouped by the KEGG pathway of their KEGG reaction, so a group may be only a fragment of its pathway. Arrows are two-way because the pipeline did not curate directions.

1. D-fructose-1,6-bisphosphate D-glyceraldehyde-3-phosphate-lyase (glycerone-phosphate-forming), EC 4.1.2.13
   D-fructofuranose 1,6-bisphosphate(4-) <=> D-glyceraldehyde 3-phosphate + glycerone phosphate  (intracellular)
   Genes: Pedsa_2049 or MetaCyc_GHB2_2080_MONOMER

2. ATP:D-fructose-6-phosphate 1-phosphotransferase, EC 2.7.1.11
   H(+) + D-fructofuranose 1,6-bisphosphate(4-) + ADP <=> ATP + beta-D-fructofuranose 6-phosphate(2-)  (intracellular)
   Genes: Pedsa_1833 or Pedsa_3001 or Pedsa_0389 or MetaCyc_GHB2_1862_MONOMER or MetaCyc_GHB2_3061_MONOMER

3. D-Fructose-1,6-bisphosphate 1-phosphohydrolase, EC 3.1.3.11
   H2O + D-fructofuranose 1,6-bisphosphate(4-) <=> beta-D-fructofuranose 6-phosphate(2-) + phosphate  (intracellular)
   Genes: Pedsa_0389 or Pedsa_1833 or Pedsa_3001 or MetaCyc_GHB2_398_MONOMER

4. D-arabino-hex-3-ulose-6-phosphate isomerase, EC 5.3.1.27
   beta-D-fructofuranose 6-phosphate(2-) <=> D-arabino-hex-3-ulose 6-phosphate(2-)  (intracellular)
   Genes: Pedsa_2162 or MetaCyc_GHB2_2194_MONOMER

5. D-arabino-hex-3-ulose-6-phosphate formaldehyde-lyase (D-ribulose-5-phosphate-forming), EC 4.1.2.-, 4.1.2.43
   D-ribulose 5-phosphate(2-) + formaldehyde <=> D-arabino-hex-3-ulose 6-phosphate(2-)  (intracellular)

6. (S)-malate:NAD+ oxidoreductase, EC 1.1.1.299, 1.1.1.37, 1.1.1.38
   H(+) + NADH(2-) + oxaloacetate <=> NAD(+) + (S)-malate  (intracellular)
   Genes: Pedsa_0166 or MetaCyc_GHB2_167_MONOMER or MetaCyc_GHB2_267_MONOMER or MetaCyc_GHB2_2230_MONOMER

7. 3-Phospho-D-glycerate:NAD+ 2-oxidoreductase, EC 1.1.1.95
   H(+) + NADH(2-) + 3-phospho-hydroxypyruvate <=> 3-phospho-D-glycerate + NAD(+)  (intracellular)
   Genes: Pedsa_1001 or Pedsa_3301 or Pedsa_3565 or MetaCyc_GHB2_1024_MONOMER

8. 2-Phospho-D-glycerate 2,3-phosphomutase, EC 5.4.2.1, 5.4.2.4
   3-phospho-D-glycerate <=> 2-phospho-D-glycerate  (intracellular)
   Genes: Pedsa_1152 or Pedsa_1771 or Pedsa_2036 or MetaCyc_GHB2_1036_MONOMER or MetaCyc_GHB2_1176_MONOMER or MetaCyc_GHB2_1800_MONOMER or MetaCyc_GHB2_2067_MONOMER

9. 2-phospho-D-glycerate hydro-lyase (phosphoenolpyruvate-forming), EC 4.2.1.11
   H2O + phosphoenolpyruvate <=> 2-phospho-D-glycerate  (intracellular)
   Genes: Pedsa_2466 or MetaCyc_GHB2_2513_MONOMER

10. D-Glycerate:NAD+ 2-oxidoreductase, EC 1.1.1.26, 1.1.1.29, 1.1.1.79, 1.1.1.81
   H(+) + NADH(2-) + 3-hydroxypyruvate <=> D-glycerate + NAD(+)  (intracellular)
   Genes: Pedsa_3812

11. methanol:NAD+ oxidoreductase, EC 1.1.1.244
   H(+) + NADH(2-) + formaldehyde <=> methanol + NAD(+)  (intracellular)
   Genes: Pedsa_1164 or Pedsa_1626

12. Methanol:oxygen oxidereductase, EC 1.1.3.13
   hydrogen peroxide + formaldehyde <=> methanol + dioxygen  (intracellular)
   Genes: Pedsa_1164 or Pedsa_1626

13. methanol:ferricytochrome-c oxidoreductase, EC 1.1.2.7
   2 H(+) + 2 ferrocytochrome c + formaldehyde <=> methanol + 2 ferricytochrome c  (intracellular)
   Genes: Pedsa_1164 or Pedsa_1626

14. N,N,N-trimethylamine,NADPH:oxygen oxidoreductase (N-oxide-forming), EC 1.14.13.148, 1.14.13.8
   H2O + trimethylamine N-oxide + NADP(+) <=> trimethylamine + dioxygen + NADPH  (intracellular)
   Genes: Pedsa_0537

15. NADH:trimethylamine-N-oxide oxidoreductase, EC 1.6.6.9
   H2O + trimethylamine + FAD <=> H(+) + FADH2 + trimethylamine N-oxide  (intracellular)
   Genes: Pedsa_0537

16. 3-Phosphoserine:2-oxoglutarate aminotransferase, EC 2.6.1.52
   2-oxoglutarate + O-phospho-L-serine <=> 3-phospho-hydroxypyruvate + L-glutamate  (intracellular)
   Genes: Pedsa_1000 or MetaCyc_GHB2_1023_MONOMER

17. ATP:acetate phosphotransferase, EC 2.7.2.1, 2.7.2.15
   acetyl phosphate(2-) + ADP <=> acetate + ATP  (intracellular)
   Genes: Pedsa_1172 or MetaCyc_GHB2_1196_MONOMER

18. Acetate:CoA ligase (AMP-forming), EC 6.2.1.1
   diphosphate(3-) + AMP + acetyl-CoA(4-) <=> CoA + acetate + ATP  (intracellular)
   Genes: Pedsa_0274 or MetaCyc_GHB2_281_MONOMER

19. phosphate:oxaloacetate carboxy-lyase (adding phosphate;phosphoenolpyruvate-forming), EC 4.1.1.31
   H(+) + oxaloacetate + phosphate <=> CO(2) + H2O + phosphoenolpyruvate  (intracellular)
   Genes: Pedsa_1059

20. pyruvate:ferredoxin 2-oxidoreductase (CoA-acetylating), EC 1.2.7.-, 1.2.7.1
   H(+) + CO(2) + reduced ferredoxin + acetyl-CoA(4-) <=> CoA + oxidized ferredoxin + pyruvate  (intracellular)
   Genes: Pedsa_0439 or Pedsa_2463 or Pedsa_2763 or Pedsa_3117 or Pedsa_3118

21. ATP:pyruvate,water phosphotransferase, EC 2.7.9.2
   H2O + pyruvate + ATP <=> 2 H(+) + AMP + phosphoenolpyruvate + phosphate  (intracellular)
   Genes: Pedsa_2759

22. (2R)-O-phospho-3-sulfolactate sulfo-lyase, EC 4.4.1.19
   (2R)-2-O-phosphonato-3-sulfonatolactate(4-) <=> phosphoenolpyruvate + HSO(3)(-)  (intracellular)
   Genes: Pedsa_3036 or MetaCyc_GHB2_3096_MONOMER

23. (R)-2-phospho-3-sulfolactate phosphohydrolase, EC 3.1.3.71
   (2R)-2-O-phosphonato-3-sulfonatolactate(4-) + H2O <=> (R)-3-sulfolactate + phosphate  (intracellular)
   Genes: Pedsa_3385 or MetaCyc_GHB2_3449_MONOMER

24. O-phospho-L-serine phosphohydrolase, EC 3.1.3.2, 3.1.3.26, 3.1.3.3, 3.1.3.8
   H2O + O-phospho-L-serine <=> L-serine + phosphate  (intracellular)

25. 5,10-Methylenetetrahydrofolate:glycine hydroxymethyltransferase, EC 2.1.2.1
   (6R)-5,10-methylenetetrahydrofolate + H2O + glycine <=> L-serine + (6S)-5,6,7,8-tetrahydrofolate  (intracellular)
   Genes: Pedsa_3259 or Pedsa_3384 or MetaCyc_GHB2_3320_MONOMER

26. 5,10-methylenetetrahydromethanopterin:glycine hydroxymethyltransferase, EC 2.1.2.-, 2.1.2.1
   H2O + glycine + 5,10-methylenetetrahydromethanopterin(3-) <=> L-serine + 5,6,7,8-tetrahydromethanopterin(3-)  (intracellular)
   Genes: Pedsa_3259

27. L-Serine:glyoxylate aminotransferase, EC 2.6.1.45
   L-serine + glyoxylate <=> glycine + 3-hydroxypyruvate  (intracellular)
   Genes: Pedsa_3259

28. acetyl-CoA:phosphate acetyltransferase, EC 2.3.1.8
   CoA + acetyl phosphate(2-) <=> acetyl-CoA(4-) + phosphate  (intracellular)

29. S-(hydroxymethyl)glutathione synthase, EC 4.4.1.22
   formaldehyde + glutathione <=> S-(hydroxymethyl)glutathione(1-)  (intracellular)

Genes: Pedsa_2049, MetaCyc_GHB2_2080_MONOMER, Pedsa_2466, MetaCyc_GHB2_2513_MONOMER, Pedsa_1152, Pedsa_1771, Pedsa_2036, MetaCyc_GHB2_1036_MONOMER, MetaCyc_GHB2_1176_MONOMER, MetaCyc_GHB2_1800_MONOMER, MetaCyc_GHB2_2067_MONOMER, Pedsa_1833, Pedsa_3001, Pedsa_0389, MetaCyc_GHB2_1862_MONOMER, MetaCyc_GHB2_3061_MONOMER, MetaCyc_GHB2_398_MONOMER, Pedsa_0274, MetaCyc_GHB2_281_MONOMER, Pedsa_0166, MetaCyc_GHB2_167_MONOMER, MetaCyc_GHB2_267_MONOMER, MetaCyc_GHB2_2230_MONOMER, Pedsa_2162, MetaCyc_GHB2_2194_MONOMER, Pedsa_1001, Pedsa_3301, Pedsa_3565, MetaCyc_GHB2_1024_MONOMER, Pedsa_1000, MetaCyc_GHB2_1023_MONOMER, Pedsa_3259, Pedsa_3384, MetaCyc_GHB2_3320_MONOMER, Pedsa_3812, Pedsa_1172, MetaCyc_GHB2_1196_MONOMER, Pedsa_1059, Pedsa_0537, Pedsa_3036, MetaCyc_GHB2_3096_MONOMER, Pedsa_3385, MetaCyc_GHB2_3449_MONOMER, Pedsa_1164, Pedsa_1626, Pedsa_0439, Pedsa_2463, Pedsa_2763, Pedsa_3117, Pedsa_3118, Pedsa_2759